Pathway: Sulfur cycle - Staphylococcus haemolyticus JCSC1435
KEGG pathway sha01320
Organism: Staphylococcus haemolyticus JCSC1435 (Prokaryotes > Bacteria > Bacilli > Staphylococcus)
Derived from the reference map by orthology, which does not show that the pathway is active here.
Class: Pathway map

[Assimilatory sulfate reduction, sulfate => H2S (module M00176, complete in this genome)]
Step 1: Sulfate => Adenylyl sulfate. ATP + Sulfate <=> Diphosphate + Adenylyl sulfate (R00529, EC 2.7.7.4). Catalysed by sulfate adenylyltransferase: unnamed protein product (SH0419).
Step 2: Adenylyl sulfate => 3'-Phosphoadenylyl sulfate. ATP + Adenylyl sulfate <=> ADP + 3'-Phosphoadenylyl sulfate (R00509, EC 2.7.1.25). Catalysed by adenylylsulfate kinase: unnamed protein product (SH0420).
Step 3: 3'-Phosphoadenylyl sulfate => Sulfite. Thioredoxin + 3'-Phosphoadenylyl sulfate <=> Thioredoxin disulfide + Sulfite + Adenosine 3',5'-bisphosphate (R02021, EC 1.8.4.8). Catalysed by phosphoadenosine phosphosulfate reductase: unnamed protein product (SH0413).
Step 4: Sulfite => Hydrogen sulfide. Hydrogen sulfide + 3 NADP+ + 3 H2O <=> Sulfite + 3 NADPH + 3 H+ (R00858, EC 1.8.1.2). Catalysed by sulfite reductase (NADPH) flavoprotein alpha-component: cysJ (SH0414); sulfite reductase (NADPH) hemoprotein beta-component: unnamed protein product (SH0415).

[Further reactions]
  Hydrogen sulfide => L-Cysteine. O-Acetyl-L-serine + Hydrogen sulfide <=> L-Cysteine + Acetate (R00897, EC 2.5.1.47). Catalysed by cysteine synthase: cysK (SH2497).

[Modules complete in this genome]
  Cysteine biosynthesis, serine => cysteine (M00021)
  Assimilatory sulfate reduction, sulfate => H2S (M00176)
